# Cardiolipin Biosynthesis CL(13:0/16:0/i-21:0/a-25:0) (SMP0195219)

Organism: Homo sapiens
Category: Metabolite Pathway / Metabolic

## Summary
Cardiolipin (CL) is an important component of the inner mitochondrial membrane where it constitutes about 20% of the total lipid composition. It is essential for the optimal function of numerous enzymes that are involved in mitochondrial energy metabolism (Wikipedia). Cardiolipin biosynthesis occurs mainly in the mitochondria, but there also exists an alternative synthesis route for CDP-diacylglycerol that takes place in the endoplasmic reticulum. This second route may supplement this pathway. All membrane-localized enzymes are coloured dark green in the image. First, dihydroxyacetone phosphate (or glycerone phosphate) from glycolysis is used by the cytosolic enzyme glycerol-3-phosphate dehydrogenase [NAD(+)] to synthesize sn-glycerol 3-phosphate. Second, the mitochondrial outer membrane enzyme glycerol-3-phosphate acyltransferase esterifies an acyl-group to the sn-1 position of sn-glycerol 3-phosphate to form 1-acyl-sn-glycerol 3-phosphate (lysophosphatidic acid or LPA). Third, the enzyme 1-acyl-sn-glycerol-3-phosphate acyltransferase converts LPA into phosphatidic acid (PA or 1,2-diacyl-sn-glycerol 3-phosphate) by esterifying an acyl-group to the sn-2 position of the glycerol backbone. PA is then transferred to the inner mitochondrial membrane to continue cardiolipin synthesis. Fourth, magnesium-dependent phosphatidate cytidylyltransferase catalyzes the conversion of PA into CDP-diacylglycerol. Fifth, CDP-diacylglycerol--glycerol-3-phosphate 3-phosphatidyltransferase synthesizes phosphatidylglycerophosphate (PGP). Sixth, phosphatidylglycerophosphatase and protein-tyrosine phosphatase dephosphorylates PGP to form phosphatidylglycerol (PG). Last, cardiolipin synthase catalyzes the synthesis of cardiolipin by transferring a phosphatidyl group from a second CDP-diacylglycerol to PG. It requires a divalent metal cation cofactor.

## Reactions among these elements
1. Dihydroxyacetone phosphate + NADH => Glycerol 3-phosphate + NAD; catalyst: Glycerol-3-phosphate dehydrogenase [NAD(+)], cytoplasmic (GPD1)

## Proteins
Glycerol-3-phosphate dehydrogenase [NAD(+)], cytoplasmic (GPD1, P21695); 1-Acyl-sn-glycerol-3-phosphate acyltransferase epsilon (AGPAT5, Q9NUQ2); Phosphatidate cytidylyltransferase 2 (CDS2, O95674); CDP-diacylglycerol--glycerol-3-phosphate 3-phosphatidyltransferase, mitochondrial (PGS1, Q32NB8); Phosphatidylglycerophosphatase and protein-tyrosine phosphatase 1 (PTPMT1, Q8WUK0); Cardiolipin synthase (CRLS1, Q9UJA2); Glycerol-3-phosphate acyltransferase

## Genes in the diagram
GPAM

## Metabolites
CDP-DG(i-21:0/a-25:0); Coenzyme A; Cytidine monophosphate; Cytidine triphosphate; Dihydroxyacetone phosphate; Glycerol 3-phosphate; Hydrogen Ion; NAD; NADH; PG(16:0/16:0); Phosphate; Pyrophosphate; Tridecanoyl-CoA; Water

## References
PMID 16678169, PMID 21173190, PMID 22409430, PMID 18238778, PMID 24549054, PMID 7772607, PMID 14702039, PMID 17974005